Nucleotide interconversion in Ruminococcaceae nov ERR1022445
Subsystem of AGORA2 Ruminococcaceae nov ERR1022445, a genome-scale metabolic model of Ruminococcaceae nov ERR1022445, version 2.01. It holds 39 reactions and 27 genes.

reaction | equation | compartment | EC | gene rule | PMID
ADK1: Adenylate Kinase | AMP + ATP <=> 2 ADP | cytosol | 2.7.4.3 | ERR1022445.contigs.RAST.CDS.1281 | -
ADNCYC: Adenylate Cyclase | ATP => 3,5-cyclic AMP(1-) + Diphosphate | cytosol | 4.6.1.1 | ERR1022445.contigs.RAST.CDS.2134 or ERR1022445.contigs.RAST.CDS.2134 | -
ADPRDP: ADPribose Diphosphatase | ADPribose + H2O => AMP + 2 H+ + alpha-D-Ribose 5-phosphate | cytosol | 3.6.1.13 | ERR1022445.contigs.RAST.CDS.1401 | -
ADSS: Adenylosuccinate Synthase | L-aspartate + GTP + IMP => N6-(1,2-Dicarboxyethyl)-AMP + GDP + 2 H+ + phosphate | cytosol | 6.3.4.4 | ERR1022445.contigs.RAST.CDS.4141 | -
BPNT: 3, 5-Bisphosphate Nucleotidase | H2O + adenosine 3,5-bismonophosphate(4-) => AMP + phosphate | cytosol | 3.1.3.7, 3.1.3.97 | - | -
CYTDK1: ATPcytidine 5-Phosphotransferase | ATP + Cytidine => ADP + CMP + H+ | cytosol | 2.7.1.213, 2.7.1.48 | ERR1022445.contigs.RAST.CDS.2903 or ERR1022445.contigs.RAST.CDS.3485 or ERR1022445.contigs.RAST.CDS.2072 | -
CYTDK2: cytidine kinase (GTP) | Cytidine + GTP => CMP + GDP + H+ | cytosol | 2.7.1.213, 2.7.1.48 | ERR1022445.contigs.RAST.CDS.2072 or ERR1022445.contigs.RAST.CDS.2903 or ERR1022445.contigs.RAST.CDS.3485 | -
CYTDK3: ITPcytidine 5-phosphotransferase | Cytidine + ITP(3-) => CMP + H+ + IDP(3-) | cytosol | 2.7.4.14 | ERR1022445.contigs.RAST.CDS.3296 or ERR1022445.contigs.RAST.CDS.619 or ERR1022445.contigs.RAST.CDS.4310 or ERR1022445.contigs.RAST.CDS.1253 or ERR1022445.contigs.RAST.CDS.936 | -
CYTK1: Cytidylate Kinase (CMP) | ATP + CMP <=> ADP + CDP | cytosol | 2.7.4.14, 2.7.4.25 | ERR1022445.contigs.RAST.CDS.936 or ERR1022445.contigs.RAST.CDS.4310 or ERR1022445.contigs.RAST.CDS.1253 or ERR1022445.contigs.RAST.CDS.619 or ERR1022445.contigs.RAST.CDS.3296 | -
CYTK2: Cytidylate Kinase (dCMP) | ATP + dCMP <=> ADP + dCDP | cytosol | 2.7.4.13, 2.7.4.14, 2.7.4.25 | ERR1022445.contigs.RAST.CDS.619 or ERR1022445.contigs.RAST.CDS.3296 or ERR1022445.contigs.RAST.CDS.936 or ERR1022445.contigs.RAST.CDS.4310 or ERR1022445.contigs.RAST.CDS.1253 | -
DGK1: Deoxyguanylate Kinase (dGMP:ATP) | ATP + dGMP <=> ADP + dGDP | cytosol | 2.7.4.12, 2.7.4.13, 2.7.4.8 | ERR1022445.contigs.RAST.CDS.4294 | -
DURIPP: Deoxyuridine Phosphorylase | Deoxyuridine + phosphate <=> 2-Deoxy-D-ribose 1-phosphate + uracil | cytosol | 2.4.2.1, 2.4.2.2, 2.4.2.3, 2.4.2.4 | ERR1022445.contigs.RAST.CDS.2112 or ERR1022445.contigs.RAST.CDS.1580 | -
HXAND: hypoxanthine dehydrogenase | H2O + Hypoxanthine + NAD+ => H+ + NADH + Xanthine | cytosol | 1.17.1.4 | ERR1022445.contigs.RAST.CDS.1025 or ERR1022445.contigs.RAST.CDS.1024 | -
PUNP7: Purine-Nucleoside Phosphorylase (Xanthosine) | phosphate + xanthosine <=> alpha-D-Ribose 1-phosphate + Xanthine | cytosol | 2.4.2.-, 2.4.2.1 | ERR1022445.contigs.RAST.CDS.1580 or ERR1022445.contigs.RAST.CDS.2112 | -
PUNP1: Purine-Nucleoside Phosphorylase (Adenosine) | Adenosine + phosphate <=> Adenine + alpha-D-Ribose 1-phosphate | cytosol | 2.4.2.1 | ERR1022445.contigs.RAST.CDS.1580 or ERR1022445.contigs.RAST.CDS.2112 | -
IMPD: IMP Dehydrogenase | H2O + IMP + NAD+ => H+ + NADH + Xanthosine 5-phosphate | cytosol | 1.1.1.205 | ERR1022445.contigs.RAST.CDS.4096 | -
GMPS2: GMP Synthase | ATP + L-glutamine + H2O + Xanthosine 5-phosphate => AMP + L-glutamate + GMP + 2 H+ + Diphosphate | cytosol | 6.3.5.2 | ERR1022445.contigs.RAST.CDS.4158 or ERR1022445.contigs.RAST.CDS.900 | -
GK1: Guanylate Kinase (GMP:ATP) | ATP + GMP <=> ADP + GDP | cytosol | 2.7.4.8 | ERR1022445.contigs.RAST.CDS.4294 | -
GK2: guanylate kinase (GMPdATP) | dATP + GMP <=> dADP + GDP | cytosol | 2.7.4.8 | ERR1022445.contigs.RAST.CDS.4294 | -
r0345: ATP:AMP Phosphotransferase Ec:2.7.4.11 | ATP + dAMP(2-) <=> ADP + dADP | cytosol | 2.7.4.11 | ERR1022445.contigs.RAST.CDS.1281 | -
NTD9: 5-Nucleotidase (GMP) | GMP + H2O => Guanosine + phosphate | cytosol | 3.1.3.5 | ERR1022445.contigs.RAST.CDS.3517 | -
NTD10: 5-Nucleotidase (XMP) | H2O + Xanthosine 5-phosphate => phosphate + xanthosine | cytosol | 3.1.3.5 | ERR1022445.contigs.RAST.CDS.3517 | -
NDPK1: Nucleoside-Diphosphate Kinase (ATP:GDP) | ATP + GDP <=> ADP + GTP | cytosol | 2.7.4.6 | - | -
NDPK2: Nucleoside-Diphosphate Kinase (ATP:UDP) | ATP + UDP <=> ADP + UTP | cytosol | 2.7.4.6 | - | -
CTPS1: CTP Synthase (NH3) | ATP + Ammonium + UTP => ADP + CTP + 2 H+ + phosphate | cytosol | 6.3.4.2 | ERR1022445.contigs.RAST.CDS.910 | -
RNTR3: ribonucleoside-triphosphate reductase (CTP) | CTP + Reduced thioredoxin => dCTP + H2O + Oxidized thioredoxin | cytosol | 1.17.4.2 | ERR1022445.contigs.RAST.CDS.2242 or ERR1022445.contigs.RAST.CDS.690 | -
CYTDK4: UTPcytidine 5-phosphotransferase | Cytidine + UTP => CMP + H+ + UDP | cytosol | 2.7.1.48 | ERR1022445.contigs.RAST.CDS.2072 or ERR1022445.contigs.RAST.CDS.3485 or ERR1022445.contigs.RAST.CDS.2903 | -
RNTR4: ribonucleoside-triphosphate reductase (UTP) | Reduced thioredoxin + UTP => dUTP + H2O + Oxidized thioredoxin | cytosol | 1.17.4.2 | ERR1022445.contigs.RAST.CDS.690 or ERR1022445.contigs.RAST.CDS.2242 | -
NTD6: 5-Nucleotidase (dAMP) | dAMP(2-) + H2O => 2-deoxyadenosine + phosphate | cytosol | 3.1.3.5, 3.1.3.89 | ERR1022445.contigs.RAST.CDS.3517 | -
NTD7: 5-Nucleotidase (AMP) | AMP + H2O => Adenosine + phosphate | cytosol | 3.1.3.5 | ERR1022445.contigs.RAST.CDS.3517 | -
NTD8: 5-Nucleotidase (dGMP) | dGMP + H2O => Deoxyguanosine + phosphate | cytosol | 3.1.3.5, 3.1.3.89 | ERR1022445.contigs.RAST.CDS.3517 | -
RNTR1: ribonucleoside-triphosphate reductase (ATP) | ATP + Reduced thioredoxin => dATP + H2O + Oxidized thioredoxin | cytosol | 1.17.4.2 | ERR1022445.contigs.RAST.CDS.2242 or ERR1022445.contigs.RAST.CDS.690 | -
RNTR2: ribonucleoside-triphosphate reductase (GTP) | GTP + Reduced thioredoxin => dGTP + H2O + Oxidized thioredoxin | cytosol | 1.17.4.2 | ERR1022445.contigs.RAST.CDS.2242 or ERR1022445.contigs.RAST.CDS.690 | -
NTPTP1: Nucleoside triphosphate tripolyhydrolase | dGTP + H2O => Deoxyguanosine + triphosphate(5-) | cytosol | 3.1.5.1 | ERR1022445.contigs.RAST.CDS.3973 | -
ADK2: adenylate kinase (Inorganic triphosphate) | AMP + triphosphate(5-) <=> ADP + Diphosphate | cytosol | 2.7.4.3 | ERR1022445.contigs.RAST.CDS.1281 | -
TMDS: Thymidylate Synthase | dUMP + 5,10-Methylenetetrahydrofolate => 7,8-Dihydrofolate + dTMP | cytosol | 2.1.1.45 | ERR1022445.contigs.RAST.CDS.479 | -
DTMPK: DTMP Kinase | ATP + dTMP => ADP + dTDP | cytosol | 2.7.4.12, 2.7.4.13, 2.7.4.9 | ERR1022445.contigs.RAST.CDS.1436 | -
NDPK4: Nucleoside-Diphosphate Kinase (ATP:dTDP) | ATP + dTDP <=> ADP + dTTP | cytosol | 2.7.4.6 | - | -
UMPK: UMP Kinase | ATP + UMP <=> ADP + UDP | cytosol | 2.7.4.14, 2.7.4.22, 2.7.4.4 | - | -